cob(II)yrinate a,c-diamide biosynthesis I (early cobalt insertion) in an organism or community that the file does not name
Subsystem of Generated by homology with MetaCyc database (JunGeng/Microbiota-D3), a genome-scale metabolic model of an organism or community that the file does not name. It holds 12 reactions and 10 genes.

reaction | equation | compartment | EC | gene rule | PMID
cobalt-precorrin-8 methylmutase | cobalt-precorrin-8 → cobyrinate + H+ | system | 5.4.99.60 | WP_003506863.1 | -
cobyrinate a,c-diamide synthase;cobyrinate A,C-diamide synthase | 2 ATP + cobyrinate + 2 L-glutamine + 2 H2O → 2 ADP + cob(II)yrinate a,c-diamide + 2 L-glutamate + 2 H+ + 2 phosphate | system | 6.3.5.11 | WP_004462322.1 | -
cobalt-precorrin-3 (C17)-methyltransferase;cobalt-precorrin 3 methyltransferase | cobalt-precorrin-3 + S-Adenosyl-L-methionine → S-adenosyl-L-homocysteine + cobalt-precorrin-4 | system | - | WP_004462320.1 | -
cobalt precorrin-4 (C11)-methyltransferase | cobalt-precorrin-4 + S-Adenosyl-L-methionine → S-adenosyl-L-homocysteine + cobalt-precorrin-5A + H+ | system | 2.1.1.271 | WP_003506819.1 | 9665173
cobalt-precorrin 5A hydrolase | cobalt-precorrin-5A + H2O → acetaldehyde + cobalt-precorrin-5B + H+ | system | 3.7.1.12 | WP_004462318.1 | -
cobalt-precorrin-5B (C1)-methyltransferase | cobalt-precorrin-5B + S-Adenosyl-L-methionine → S-adenosyl-L-homocysteine + cobalt-precorrin-6A | system | 2.1.1.195 | WP_004462316.1 | -
cobalt-precorrin-6A reductase | cobalt-precorrin-6A + NADH → cobalt-precorrin-6B + NAD+ | system | 1.3.1.106 | WP_003506825.1 | -
uroporphyrinogen-III C-methyltransferase;uroporphyrin-III (C2)-methyltransferase;S-adenosyl-L-methionine:uroporphyrinogen-III C-methyltransferase;uroporphyrinogen-III (C2)-methyltransferase | S-Adenosyl-L-methionine + uroporphyrinogen-III → S-adenosyl-L-homocysteine + precorrin-1 + H+ | system | - | WP_004462347.1 | -
uroporphyrinogen-III (C7)-methyltransferase;uroporphyrin-III (C7)-methyltransferase;precorrin-1 C-methyltransferase;S-adenosyl-L-methionine:precorrin-1 C-methyltransferase | precorrin-1 + S-Adenosyl-L-methionine → S-adenosyl-L-homocysteine + precorrin-2 | system | - | WP_004462347.1 | -
precorrin-2 dehydrogenase | precorrin-2 + NAD+ → NADH + 2 H+ + sirohydrochlorin | system | 1.3.1.76 | WP_004462347.1 | -
sirohydrochlorin cobaltochelatase | Co2+ + sirohydrochlorin → cobalt-sirohydrochlorin + 2 H+ | system | 4.99.1.3 | WP_003499293.1 | -
cobalt-sirohydrochlorin (C20)-methyltransferase | cobalt-sirohydrochlorin + S-Adenosyl-L-methionine → S-adenosyl-L-homocysteine + cobalt-factor III + H+ | system | 2.1.1.151 | WP_003499324.1 | -

Genes: WP_004462347.1, WP_003499293.1, WP_004462322.1, WP_003506863.1, WP_003506825.1, WP_004462316.1, WP_004462318.1, WP_003506819.1, WP_004462320.1, WP_003499324.1